Transport, periplasmatic in Escherichia coli KTE122 (part 3 of 5)
Subsystem of AGORA2 Escherichia coli KTE122, a genome-scale metabolic model of Escherichia coli KTE122, version 2.01. It holds 1153 reactions.

453. Glucuronate transport in via proton symport Dihydroxyvoriconazole Glucuronide, periplasmatic
   Dihydroxyvoriconazole Glucuronide [periplasm] + H+ [periplasm] → Dihydroxyvoriconazole Glucuronide [cytosol] + H+ [cytosol]

454. beta-glucuronidase reaction product export Dihydroxyvoriconazole, periplasmatic
   Dihydroxyvoriconazole [cytosol] → Dihydroxyvoriconazole [periplasm]

455. Dihydroxyvoriconazole diffusion extracellular to periplasm
   Dihydroxyvoriconazole [extracellular space] ⇌ Dihydroxyvoriconazole [periplasm]

456. 2-deoxy-D-ribose diffusion extracellular to periplasm
   2-deoxy-D-ribose [extracellular space] ⇌ 2-deoxy-D-ribose [periplasm]

457. Deoxyribose transport via ABC system, periplasmatic
   ATP [cytosol] + 2-deoxy-D-ribose [periplasm] + H2O [cytosol] → ADP [cytosol] + 2-deoxy-D-ribose [cytosol] + H+ [cytosol] + phosphate [cytosol]

458. Deoxyuridine diffusion extracellular to periplasm
   Deoxyuridine [extracellular space] ⇌ Deoxyuridine [periplasm]

459. deoxyuridine transport in via proton symport, periplasmatic
   Deoxyuridine [periplasm] + H+ [periplasm] → Deoxyuridine [cytosol] + H+ [cytosol]

460. Dextrorphan O-Glucuronide diffusion extracellular to periplasm
   Dextrorphan O-Glucuronide [extracellular space] ⇌ Dextrorphan O-Glucuronide [periplasm]

461. Glucuronate transport in via proton symport Dextrorphan O-Glucuronide, periplasmatic
   Dextrorphan O-Glucuronide [periplasm] + H+ [periplasm] → Dextrorphan O-Glucuronide [cytosol] + H+ [cytosol]

462. beta-glucuronidase reaction product export Dextrorphan, periplasmatic
   Dextrorphan [cytosol] → Dextrorphan [periplasm]

463. Dextrorphan diffusion extracellular to periplasm
   Dextrorphan [extracellular space] ⇌ Dextrorphan [periplasm]

464. Efavirenz Glucuronide diffusion extracellular to periplasm
   Efavirenz Glucuronide [extracellular space] ⇌ Efavirenz Glucuronide [periplasm]

465. Glucuronate transport in via proton symport Efavirenz Glucuronide, periplasmatic
   Efavirenz Glucuronide [periplasm] + H+ [periplasm] → Efavirenz Glucuronide [cytosol] + H+ [cytosol]

466. beta-glucuronidase reaction product export Efavirenz, periplasmatic
   Efavirenz [cytosol] → Efavirenz [periplasm]

467. Efavirenz diffusion extracellular to periplasm
   Efavirenz [extracellular space] ⇌ Efavirenz [periplasm]

468. Eltrombopag Glucuronide (M2) diffusion extracellular to periplasm
   Eltrombopag Glucuronide (M2) [extracellular space] ⇌ Eltrombopag Glucuronide (M2) [periplasm]

469. Glucuronate transport in via proton symport Eltrombopag Glucuronide (M2), periplasmatic
   Eltrombopag Glucuronide (M2) [periplasm] + H+ [periplasm] → Eltrombopag Glucuronide (M2) [cytosol] + H+ [cytosol]

470. Eltrombopag M3 (Glucuronide Conjugate) diffusion extracellular to periplasm
   Eltrombopag M3 (Glucuronide Conjugate) [extracellular space] ⇌ Eltrombopag M3 (Glucuronide Conjugate) [periplasm]

471. Glucuronate transport in via proton symport Eltrombopag M3 (Glucuronide Conjugate), periplasmatic
   Eltrombopag M3 (Glucuronide Conjugate) [periplasm] + H+ [periplasm] → Eltrombopag M3 (Glucuronide Conjugate) [cytosol] + H+ [cytosol]

472. Eltrombopag M4 (Glucuronide Conjugate) diffusion extracellular to periplasm
   Eltrombopag M4 (Glucuronide Conjugate) [extracellular space] ⇌ Eltrombopag M4 (Glucuronide Conjugate) [periplasm]

473. Glucuronate transport in via proton symport Eltrombopag M4 (Glucuronide Conjugate), periplasmatic
   Eltrombopag M4 (Glucuronide Conjugate) [periplasm] + H+ [periplasm] → Eltrombopag M4 (Glucuronide Conjugate) [cytosol] + H+ [cytosol]

474. beta-glucuronidase reaction product export Eltrombopag, periplasmatic
   Eltrombopag [cytosol] → Eltrombopag [periplasm]

475. Eltrombopag diffusion extracellular to periplasm
   Eltrombopag [extracellular space] ⇌ Eltrombopag [periplasm]

476. 17beta-estradiol 3-glucosiduronic acid diffusion extracellular to periplasm
   17beta-estradiol 3-glucosiduronic acid [extracellular space] ⇌ 17beta-estradiol 3-glucosiduronic acid [periplasm]

477. Glucuronate transport in via proton symport estradiol-17-glucuronide, periplasmatic
   17beta-estradiol 3-glucosiduronic acid [periplasm] + H+ [periplasm] → 17beta-estradiol 3-glucosiduronic acid [cytosol] + H+ [cytosol]

478. beta-glucuronidase reaction product export estradiol, periplasmatic
   Estradiol c [cytosol] → Estradiol c [periplasm]

479. estradiol diffusion extracellular to periplasm
   Estradiol c [extracellular space] ⇌ Estradiol c [periplasm]

480. 16-Glucuronide-estriol diffusion extracellular to periplasm
   16-Glucuronide-estriol [extracellular space] ⇌ 16-Glucuronide-estriol [periplasm]

481. Glucuronate transport in via proton symport estriol-16-glucuronide, periplasmatic
   16-Glucuronide-estriol [periplasm] + H+ [periplasm] → 16-Glucuronide-estriol [cytosol] + H+ [cytosol]

482. beta-glucuronidase reaction product export estriol, periplasmatic
   Estriol c [cytosol] → Estriol c [periplasm]

483. estriol diffusion extracellular to periplasm
   Estriol c [extracellular space] ⇌ Estriol c [periplasm]

484. estrone 3-glucosiduronic acid diffusion extracellular to periplasm
   estrone 3-glucosiduronic acid [extracellular space] ⇌ estrone 3-glucosiduronic acid [periplasm]

485. Glucuronate transport in via proton symport Estrone-3-glucuronide, periplasmatic
   estrone 3-glucosiduronic acid [periplasm] + H+ [periplasm] → estrone 3-glucosiduronic acid [cytosol] + H+ [cytosol]

486. estrone diffusion extracellular to periplasm
   Estrone cytosol [extracellular space] ⇌ Estrone cytosol [periplasm]

487. beta-glucuronidase reaction product export estrone, periplasmatic
   Estrone cytosol [cytosol] → Estrone cytosol [periplasm]

488. etha[c] diffusion extracellular to periplasm
   Ethanolamine [extracellular space] ⇌ Ethanolamine [periplasm]

489. Ethanolamine transport in via proton symport, periplasmatic
   Ethanolamine [periplasm] + H+ [periplasm] → Ethanolamine [cytosol] + H+ [cytosol]

490. ethanesulfonate diffusion extracellular to periplasm
   ethanesulfonate [extracellular space] ⇌ ethanesulfonate [periplasm]

491. ethanesulfonate transport via ABC system, periplasmatic
   ATP [cytosol] + ethanesulfonate [periplasm] + H2O [cytosol] → ADP [cytosol] + ethanesulfonate [cytosol] + H+ [cytosol] + phosphate [cytosol]

492. ethanol diffusion extracellular to periplasm
   Ethanol [extracellular space] ⇌ Ethanol [periplasm]

493. ethanol reversible transport via proton symport, periplasmatic
   Ethanol [periplasm] + H+ [periplasm] ⇌ Ethanol [cytosol] + H+ [cytosol]

494. Ezetimibe Glucuronide diffusion extracellular to periplasm
   Ezetimibe Glucuronide [extracellular space] ⇌ Ezetimibe Glucuronide [periplasm]

495. Glucuronate transport in via proton symport Ezetimibe Glucuronide, periplasmatic
   Ezetimibe Glucuronide [periplasm] + H+ [periplasm] → Ezetimibe Glucuronide [cytosol] + H+ [cytosol]

496. beta-glucuronidase reaction product export Ezetimibe, periplasmatic
   Ezetimibe [cytosol] → Ezetimibe [periplasm]

497. Ezetimibe diffusion extracellular to periplasm
   Ezetimibe [extracellular space] ⇌ Ezetimibe [periplasm]

498. formaldehyde diffusion extracellular to periplasm
   formaldehyde [extracellular space] ⇌ formaldehyde [periplasm]

499. Free Diffusion, periplasmatic
   formaldehyde [periplasm] ⇌ formaldehyde [cytosol]

500. 5-Fluorocytosine diffusion extracellular to periplasm
   5-Fluorocytosine [extracellular space] ⇌ 5-Fluorocytosine [periplasm]

501. 5-fluorocytosine transport via Faciliated Diffusion, periplasmatic
   5-Fluorocytosine [periplasm] ⇌ 5-Fluorocytosine [cytosol]

502. Fe2+ diffusion extracellular to periplasm
   Fe2+ [extracellular space] ⇌ Fe2+ [periplasm]

503. iron (II) transport via ABC system, periplasmatic
   ATP [cytosol] + Fe2+ [periplasm] + H2O [cytosol] → ADP [cytosol] + Fe2+ [cytosol] + H+ [cytosol] + phosphate [cytosol]

504. Fe3+ diffusion extracellular to periplasm
   Fe3+ [extracellular space] ⇌ Fe3+ [periplasm]

505. iron (III) transport via ABC system, periplasmatic, EC 3.6.3.30
   ATP [cytosol] + Fe3+ [periplasm] + H2O [cytosol] → ADP [cytosol] + Fe3+ [cytosol] + H+ [cytosol] + phosphate [cytosol]

506. iron III transport, periplasmatic
   Fe3+ [periplasm] → Fe3+ [cytosol]

507. Ferrichrome diffusion extracellular to periplasm
   Ferrichrome [extracellular space] ⇌ Ferrichrome [periplasm]

508. Ferrichrome transport via ABC module, periplasmatic, EC 3.6.3.34
   ATP [cytosol] + Ferrichrome [periplasm] + H2O [cytosol] → ADP [cytosol] + Ferrichrome [cytosol] + H+ [cytosol] + phosphate [cytosol]

509. Folate secretion, periplasmatic
   Folate [cytosol] → Folate [periplasm]

510. Folate diffusion extracellular to periplasm
   Folate [extracellular space] ⇌ Folate [periplasm]

511. Formate diffusion extracellular to periplasm
   Formate [extracellular space] ⇌ Formate [periplasm]

512. formate transport in via proton symport, periplasmatic
   Formate [periplasm] + H+ [periplasm] ⇌ Formate [cytosol] + H+ [cytosol]

513. D-Fructuronate diffusion extracellular to periplasm
   D-Fructuronate [extracellular space] ⇌ D-Fructuronate [periplasm]

514. D-fructuronate transport via proton symport, reversible, periplasmatic
   D-Fructuronate [periplasm] + H+ [periplasm] ⇌ D-Fructuronate [cytosol] + H+ [cytosol]

515. D-Fructose diffusion extracellular to periplasm
   D-Fructose [extracellular space] ⇌ D-Fructose [periplasm]

516. D-fructose transport via PEP:Pyr PTS, periplasmatic
   D-Fructose [periplasm] + Phosphoenolpyruvate [cytosol] → D-Fructose 1-phosphate [cytosol] + Pyruvate [cytosol]

517. L-Fucose 1-phosphate diffusion extracellular to periplasm
   L-Fucose 1-phosphate [extracellular space] ⇌ L-Fucose 1-phosphate [periplasm]

518. Fucose 1-phosphate transport via phosphate antiport, periplasmatic
   L-Fucose 1-phosphate [periplasm] + 2 phosphate [cytosol] ⇌ L-Fucose 1-phosphate [cytosol] + 2 phosphate [periplasm]

519. Fumarate diffusion extracellular to periplasm
   Fumarate [extracellular space] ⇌ Fumarate [periplasm]

520. Fumarate transport via proton symport (2 H), periplasmatic
   Fumarate [periplasm] + 2 H+ [periplasm] → Fumarate [cytosol] + 2 H+ [cytosol]

521. Fumarate transport via diffusion, periplasmatic
   Fumarate [cytosol] ⇌ Fumarate [periplasm]

522. fumarate irreversible transport via symport, periplasmatic
   Fumarate [periplasm] + H+ [periplasm] → Fumarate [cytosol] + H+ [cytosol]

523. fluvstatin-glucuronide diffusion extracellular to periplasm
   fluvstatin-glucuronide [extracellular space] ⇌ fluvstatin-glucuronide [periplasm]

524. Glucuronate transport in via proton symport fluvstatin-glucuronide, periplasmatic
   fluvstatin-glucuronide [periplasm] + H+ [periplasm] → fluvstatin-glucuronide [cytosol] + H+ [cytosol]

525. des-isopropyl-dihydro-fluvastatin-tetranor-glucuronide diffusion extracellular to periplasm
   des-isopropyl-dihydro-fluvastatin-tetranor-glucuronide [extracellular space] ⇌ des-isopropyl-dihydro-fluvastatin-tetranor-glucuronide [periplasm]

526. Glucuronate transport in via proton symport des-isopropyl-dihydro-fluvastatin-tetranor-glucuronide, periplasmatic
   des-isopropyl-dihydro-fluvastatin-tetranor-glucuronide [periplasm] + H+ [periplasm] → des-isopropyl-dihydro-fluvastatin-tetranor-glucuronide [cytosol] + H+ [cytosol]

527. beta-glucuronidase reaction product export des-isopropyl-dihydro-fluvastatin-tetranor, periplasmatic
   des-isopropyl-dihydro-fluvastatin-tetranor [cytosol] → des-isopropyl-dihydro-fluvastatin-tetranor [periplasm]

528. des-isopropyl-dihydro-fluvastatin-tetranor diffusion extracellular to periplasm
   des-isopropyl-dihydro-fluvastatin-tetranor [extracellular space] ⇌ des-isopropyl-dihydro-fluvastatin-tetranor [periplasm]

529. beta-glucuronidase reaction product export fluvastatin, periplasmatic
   fluvastatin [cytosol] → fluvastatin [periplasm]

530. fluvastatin diffusion extracellular to periplasm
   fluvastatin [extracellular space] ⇌ fluvastatin [periplasm]

531. D-Glucose 6-phosphate diffusion extracellular to periplasm
   D-Glucose 6-phosphate [extracellular space] ⇌ D-Glucose 6-phosphate [periplasm]

532. Glucose-6-phosphate transport via phosphate antiport, periplasmatic
   D-Glucose 6-phosphate [periplasm] + 2 phosphate [cytosol] → D-Glucose 6-phosphate [cytosol] + 2 phosphate [periplasm]

533. D-Galactonate diffusion extracellular to periplasm
   D-Galactonate [extracellular space] ⇌ D-Galactonate [periplasm]

534. D-galactonate transport via proton symport, reversible, periplasmatic
   D-Galactonate [periplasm] + H+ [periplasm] ⇌ D-Galactonate [cytosol] + H+ [cytosol]

535. D-Galactarate diffusion extracellular to periplasm
   D-Galactarate [extracellular space] ⇌ D-Galactarate [periplasm]

536. galactarate transport in via proton symport, periplasmatic
   D-Galactarate [periplasm] + H+ [periplasm] ⇌ D-Galactarate [cytosol] + H+ [cytosol]

537. galactitol diffusion extracellular to periplasm
   galactitol [extracellular space] ⇌ galactitol [periplasm]

538. Galactitol transport via PEP:Pyr PTS, periplasmatic
   galactitol [periplasm] + Phosphoenolpyruvate [cytosol] → Galactitol 1-phosphate [cytosol] + Pyruvate [cytosol]

539. galacturonate transport in via proton symport, periplasmatic
   D-Galacturonate [cytosol] + H+ [cytosol] ⇌ D-Galacturonate [periplasm] + H+ [periplasm]

540. D-Galacturonate diffusion extracellular to periplasm
   D-Galacturonate [extracellular space] ⇌ D-Galacturonate [periplasm]

541. D-Galactose diffusion extracellular to periplasm
   D-Galactose [extracellular space] ⇌ D-Galactose [periplasm]

542. D-galactose transport via ABC system, periplasmatic, EC 3.6.3.17
   ATP [cytosol] + D-Galactose [periplasm] + H2O [cytosol] → ADP [cytosol] + D-Galactose [cytosol] + H+ [cytosol] + phosphate [cytosol]

543. Galactose Transport (Uniport), periplasmatic
   D-Galactose [periplasm] ⇌ D-Galactose [cytosol]

544. D-Galactose Transport via Proton Symport, periplasmatic
   D-Galactose [periplasm] + 2 H+ [periplasm] → D-Galactose [cytosol] + 2 H+ [cytosol]

545. D-Glucosamine diffusion extracellular to periplasm
   D-Glucosamine [extracellular space] ⇌ D-Glucosamine [periplasm]

546. D-glucosamine transport via PEP:Pyr PTS, periplasmatic
   D-Glucosamine [periplasm] + Phosphoenolpyruvate [cytosol] → D-Glucosamine 6-phosphate [cytosol] + Pyruvate [cytosol]

547. gamma-butyrobetaine transport, periplasmatic
   gamma-butyrobetaine [cytosol] → gamma-butyrobetaine [periplasm]

548. Glycocholate diffusion extracellular to periplasm
   glycocholate [extracellular space] ⇌ glycocholate [periplasm]

549. glucuronide-conjugate of 3-methoxy-acetaminophen diffusion extracellular to periplasm
   glucuronide-conjugate of 3-methoxy-acetaminophen [extracellular space] ⇌ glucuronide-conjugate of 3-methoxy-acetaminophen [periplasm]

550. Glucuronate transport in via proton symport glucuronide-conjugate of 3-methoxy-acetaminophen, periplasmatic
   glucuronide-conjugate of 3-methoxy-acetaminophen [periplasm] + H+ [periplasm] → glucuronide-conjugate of 3-methoxy-acetaminophen [cytosol] + H+ [cytosol]

551. D-gluconate diffusion extracellular to periplasm
   D-gluconate [extracellular space] ⇌ D-gluconate [periplasm]

552. D-gluconate transport via proton symport, reversible, periplasmatic
   D-gluconate [periplasm] + H+ [periplasm] ⇌ D-gluconate [cytosol] + H+ [cytosol]

553. D-glucarate(2-) diffusion extracellular to periplasm
   D-glucarate(2-) [extracellular space] ⇌ D-glucarate(2-) [periplasm]

554. glucarate transport in via proton symport, periplasmatic
   D-glucarate(2-) [periplasm] + H+ [periplasm] ⇌ D-glucarate(2-) [cytosol] + H+ [cytosol]

555. D-glucuronate diffusion extracellular to periplasm
   D-glucuronate [extracellular space] ⇌ D-glucuronate [periplasm]

556. glucuronate transport in via proton symport, periplasmatic
   D-glucuronate [periplasm] + H+ [periplasm] ⇌ D-glucuronate [cytosol] + H+ [cytosol]

557. D-glucose diffusion extracellular to periplasm
   D-glucose [extracellular space] ⇌ D-glucose [periplasm]

558. D-glucose transport via ABC system, periplasmatic, EC 3.6.3.17
   ATP [cytosol] + D-glucose [periplasm] + H2O [cytosol] → ADP [cytosol] + D-glucose [cytosol] + H+ [cytosol] + phosphate [cytosol]

559. D-glucose transport via PEP:Pyr PTS, periplasmatic
   D-glucose [periplasm] + Phosphoenolpyruvate [cytosol] → D-Glucose 6-phosphate [cytosol] + Pyruvate [cytosol]

560. L-glutamine diffusion extracellular to periplasm
   L-glutamine [extracellular space] ⇌ L-glutamine [periplasm]

561. L-glutamine transport via ABC system, periplasmatic, EC 3.6.3.21
   ATP [cytosol] + L-glutamine [periplasm] + H2O [cytosol] → ADP [cytosol] + L-glutamine [cytosol] + H+ [cytosol] + phosphate [cytosol]

562. L-glutamine reversible transport via proton symport, periplasmatic
   L-glutamine [periplasm] + H+ [periplasm] ⇌ L-glutamine [cytosol] + H+ [cytosol]

563. Galantamine Glucuronide diffusion extracellular to periplasm
   Galantamine Glucuronide [extracellular space] ⇌ Galantamine Glucuronide [periplasm]

564. Glucuronate transport in via proton symport Galantamine Glucuronide, periplasmatic
   Galantamine Glucuronide [periplasm] + H+ [periplasm] → Galantamine Glucuronide [cytosol] + H+ [cytosol]

565. beta-glucuronidase reaction product export Galantamine, periplasmatic
   Galantamine [cytosol] → Galantamine [periplasm]

566. Galantamine diffusion extracellular to periplasm
   Galantamine [extracellular space] ⇌ Galantamine [periplasm]

567. L-glutamate diffusion extracellular to periplasm
   L-glutamate [extracellular space] ⇌ L-glutamate [periplasm]

568. L-glutamate transport via ABC system, periplasmatic, EC 3.6.3.21
   ATP [cytosol] + L-glutamate [periplasm] + H2O [cytosol] → ADP [cytosol] + L-glutamate [cytosol] + H+ [cytosol] + phosphate [cytosol]

569. L-glutamate transport in via proton symport, periplasmatic
   L-glutamate [periplasm] + H+ [periplasm] → L-glutamate [cytosol] + H+ [cytosol]

570. Major Facilitator (Mfs) Tcdb:2.A.18.6.3, periplasmatic
   L-glutamate [periplasm] + Sodium [periplasm] → L-glutamate [cytosol] + Sodium [cytosol]

571. Glycyl-L-asparagine diffusion extracellular to periplasm
   Glycyl-L-asparagine [extracellular space] ⇌ Glycyl-L-asparagine [periplasm]

572. Glycyl-L-asparagine transport via ABC system, periplasmatic
   ATP [cytosol] + Glycyl-L-asparagine [periplasm] + H2O [cytosol] → ADP [cytosol] + Glycyl-L-asparagine [cytosol] + H+ [cytosol] + phosphate [cytosol]

573. Glycyl-L-aspartate diffusion extracellular to periplasm
   Glycyl-L-aspartate [extracellular space] ⇌ Glycyl-L-aspartate [periplasm]

574. Glycyl-L-aspartate transport via ABC system, periplasmatic
   ATP [cytosol] + Glycyl-L-aspartate [periplasm] + H2O [cytosol] → ADP [cytosol] + Glycyl-L-aspartate [cytosol] + H+ [cytosol] + phosphate [cytosol]

575. glycine betaine diffusion extracellular to periplasm
   glycine betaine [extracellular space] ⇌ glycine betaine [periplasm]

576. Glycine betaine transport via ABC system, periplasmatic
   ATP [cytosol] + glycine betaine [periplasm] + H2O [cytosol] → ADP [cytosol] + glycine betaine [cytosol] + H+ [cytosol] + phosphate [cytosol]

577. Glycine betaine transport via proton symport, reversible, periplasmatic
   glycine betaine [periplasm] + H+ [periplasm] ⇌ glycine betaine [cytosol] + H+ [cytosol]

578. Glycerol 3-phosphate diffusion extracellular to periplasm
   Glycerol 3-phosphate [extracellular space] ⇌ Glycerol 3-phosphate [periplasm]

579. sn-Glycerol 3-phosphate transport via ABC system, periplasmatic, EC 3.6.3.20
   ATP [cytosol] + Glycerol 3-phosphate [periplasm] + H2O [cytosol] → ADP [cytosol] + Glycerol 3-phosphate [cytosol] + H+ [cytosol] + phosphate [cytosol]

580. glycerol-3-phosphate transport in via proton symport irreversible, periplasmatic
   Glycerol 3-phosphate [periplasm] + H+ [periplasm] → Glycerol 3-phosphate [cytosol] + H+ [cytosol]

581. Gly-Cys diffusion extracellular to periplasm
   Gly-Cys [extracellular space] ⇌ Gly-Cys [periplasm]

582. Gly-Cys ABC transporter, periplasmatic
   ATP [cytosol] + Gly-Cys [periplasm] + H2O [cytosol] → ADP [cytosol] + Gly-Cys [cytosol] + H+ [cytosol] + phosphate [cytosol]

583. Glycerol diffusion extracellular to periplasm
   Glycerol [extracellular space] ⇌ Glycerol [periplasm]

584. Glycerol Transport via Channel, periplasmatic
   Glycerol [cytosol] ⇌ Glycerol [periplasm]

585. Glycyl-L-glutamine diffusion extracellular to periplasm
   Glycyl-L-glutamine [extracellular space] ⇌ Glycyl-L-glutamine [periplasm]

586. Glycyl-L-glutamine transport via ABC system, periplasmatic
   ATP [cytosol] + Glycyl-L-glutamine [periplasm] + H2O [cytosol] → ADP [cytosol] + Glycyl-L-glutamine [cytosol] + H+ [cytosol] + phosphate [cytosol]

587. Glycyl-L-glutamate diffusion extracellular to periplasm
   Glycyl-L-glutamate [extracellular space] ⇌ Glycyl-L-glutamate [periplasm]

588. Glycyl-L-glutamate transport via ABC system, periplasmatic
   ATP [cytosol] + Glycyl-L-glutamate [periplasm] + H2O [cytosol] → ADP [cytosol] + Glycyl-L-glutamate [cytosol] + H+ [cytosol] + phosphate [cytosol]

589. Glycylleucine diffusion extracellular to periplasm
   Glycylleucine [extracellular space] ⇌ Glycylleucine [periplasm]

590. Transport of Glycylleucine by the Apical Pept1 Amino Acid Transporters, periplasmatic
   Glycylleucine [periplasm] + H+ [periplasm] → Glycylleucine [cytosol] + H+ [cytosol]

591. Glycyl-L-methionine diffusion extracellular to periplasm
   Glycyl-L-methionine [extracellular space] ⇌ Glycyl-L-methionine [periplasm]

592. Glycyl-L-methionine transport via ABC system, periplasmatic
   ATP [cytosol] + Glycyl-L-methionine [periplasm] + H2O [cytosol] → ADP [cytosol] + Glycyl-L-methionine [cytosol] + H+ [cytosol] + phosphate [cytosol]

593. Glycylphenylalanine diffusion extracellular to periplasm
   Glycylphenylalanine [extracellular space] ⇌ Glycylphenylalanine [periplasm]

594. Glycyl-L-phenylalanine transport via ABC system, periplasmatic
   ATP [cytosol] + Glycylphenylalanine [periplasm] + H2O [cytosol] → ADP [cytosol] + Glycylphenylalanine [cytosol] + H+ [cytosol] + phosphate [cytosol]

595. Glycylproline diffusion extracellular to periplasm
   Glycylproline [extracellular space] ⇌ Glycylproline [periplasm]

596. Glycyl-L-proline transport via ABC system, periplasmatic
   ATP [cytosol] + Glycylproline [periplasm] + H2O [cytosol] → ADP [cytosol] + Glycylproline [cytosol] + H+ [cytosol] + phosphate [cytosol]

597. Glycyl-L-tyrosine diffusion extracellular to periplasm
   Glycyl-L-tyrosine [extracellular space] ⇌ Glycyl-L-tyrosine [periplasm]

598. Glycyl-L-tyrosine transport via ABC system, periplasmatic
   ATP [cytosol] + Glycyl-L-tyrosine [periplasm] + H2O [cytosol] → ADP [cytosol] + Glycyl-L-tyrosine [cytosol] + H+ [cytosol] + phosphate [cytosol]

599. Glycine diffusion extracellular to periplasm
   Glycine [extracellular space] ⇌ Glycine [periplasm]

600. Glycine Reversible Transport via Proton Symport, periplasmatic
   Glycine [periplasm] + H+ [periplasm] ⇌ Glycine [cytosol] + H+ [cytosol]

601. Gemfibrozil 1-O-Beta-Glucuronide diffusion extracellular to periplasm
   Gemfibrozil 1-O-Beta-Glucuronide [extracellular space] ⇌ Gemfibrozil 1-O-Beta-Glucuronide [periplasm]

602. Glucuronate transport in via proton symport Gemfibrozil 1-O-Beta-Glucuronide, periplasmatic
   Gemfibrozil 1-O-Beta-Glucuronide [periplasm] + H+ [periplasm] → Gemfibrozil 1-O-Beta-Glucuronide [cytosol] + H+ [cytosol]

603. M3 Glucuronide diffusion extracellular to periplasm
   M3 Glucuronide [extracellular space] ⇌ M3 Glucuronide [periplasm]

604. Glucuronate transport in via proton symport M3 Glucuronide, periplasmatic
   M3 Glucuronide [periplasm] + H+ [periplasm] → M3 Glucuronide [cytosol] + H+ [cytosol]

605. beta-glucuronidase reaction product export Gemfibrozil M3 (Benzoic Acid Metabolite), periplasmatic
   Gemfibrozil M3 (Benzoic Acid Metabolite) [cytosol] → Gemfibrozil M3 (Benzoic Acid Metabolite) [periplasm]

606. Gemfibrozil M3 (Benzoic Acid Metabolite) diffusion extracellular to periplasm
   Gemfibrozil M3 (Benzoic Acid Metabolite) [extracellular space] ⇌ Gemfibrozil M3 (Benzoic Acid Metabolite) [periplasm]

607. M2 Glucuronide diffusion extracellular to periplasm
   M2 Glucuronide [extracellular space] ⇌ M2 Glucuronide [periplasm]

608. Glucuronate transport in via proton symport M2 Glucuronide, periplasmatic
   M2 Glucuronide [periplasm] + H+ [periplasm] → M2 Glucuronide [cytosol] + H+ [cytosol]

609. beta-glucuronidase reaction product export Gemfibrozil M2 (Benzyl Alcohol Metabolite), periplasmatic
   Gemfibrozil M2 (Benzyl Alcohol Metabolite) [cytosol] → Gemfibrozil M2 (Benzyl Alcohol Metabolite) [periplasm]

610. Gemfibrozil M2 (Benzyl Alcohol Metabolite) diffusion extracellular to periplasm
   Gemfibrozil M2 (Benzyl Alcohol Metabolite) [extracellular space] ⇌ Gemfibrozil M2 (Benzyl Alcohol Metabolite) [periplasm]

611. M1 Glucuronide diffusion extracellular to periplasm
   M1 Glucuronide [extracellular space] ⇌ M1 Glucuronide [periplasm]

612. Glucuronate transport in via proton symport M1 Glucuronide, periplasmatic
   M1 Glucuronide [periplasm] + H+ [periplasm] → M1 Glucuronide [cytosol] + H+ [cytosol]

613. beta-glucuronidase reaction product export Gemfibrozil M1 (4-Ring Hydroxylated Metabolite), periplasmatic
   Gemfibrozil M1 (4-Ring Hydroxylated Metabolite) [cytosol] → Gemfibrozil M1 (4-Ring Hydroxylated Metabolite) [periplasm]

614. Gemfibrozil M1 (4-Ring Hydroxylated Metabolite) diffusion extracellular to periplasm
   Gemfibrozil M1 (4-Ring Hydroxylated Metabolite) [extracellular space] ⇌ Gemfibrozil M1 (4-Ring Hydroxylated Metabolite) [periplasm]

615. beta-glucuronidase reaction product export Gemfibrozil, periplasmatic
   Gemfibrozil [cytosol] → Gemfibrozil [periplasm]

616. Gemfibrozil diffusion extracellular to periplasm
   Gemfibrozil [extracellular space] ⇌ Gemfibrozil [periplasm]

617. Guanosine diffusion extracellular to periplasm
   Guanosine [extracellular space] ⇌ Guanosine [periplasm]

618. Guanosine Transport in via Proton Symport Reversible, periplasmatic
   Guanosine [periplasm] + H+ [periplasm] ⇌ Guanosine [cytosol] + H+ [cytosol]

619. glucuronide-thiomethyl-acetaminophen conjugate diffusion extracellular to periplasm
   glucuronide-thiomethyl-acetaminophen conjugate [extracellular space] ⇌ glucuronide-thiomethyl-acetaminophen conjugate [periplasm]

620. Glucuronate transport in via proton symport glucuronide-thiomethyl-acetaminophen conjugate, periplasmatic
   glucuronide-thiomethyl-acetaminophen conjugate [periplasm] + H+ [periplasm] → glucuronide-thiomethyl-acetaminophen conjugate [cytosol] + H+ [cytosol]

621. Water diffusion extracellular to periplasm
   H2O [extracellular space] ⇌ H2O [periplasm]

622. H2O Transport via Diffusion, periplasmatic
   H2O [periplasm] ⇌ H2O [cytosol]

623. hydrogen transport, periplasmatic
   Hydrogen [cytosol] ⇌ Hydrogen [periplasm]

624. Hydrogen diffusion extracellular to periplasm
   Hydrogen [extracellular space] ⇌ Hydrogen [periplasm]

625. Hexadecanoate (n-C16:0) diffusion extracellular to periplasm
   Hexadecanoate (n-C16:0) [extracellular space] ⇌ Hexadecanoate (n-C16:0) [periplasm]

626. Hexadecanoate transport via proton symport, periplasmatic
   H+ [periplasm] + Hexadecanoate (n-C16:0) [periplasm] → H+ [cytosol] + Hexadecanoate (n-C16:0) [cytosol]

627. hexanesulfonate diffusion extracellular to periplasm
   hexanesulfonate [extracellular space] ⇌ hexanesulfonate [periplasm]

628. hexanesulfonate transport via ABC system, periplasmatic
   ATP [cytosol] + H2O [cytosol] + hexanesulfonate [periplasm] → ADP [cytosol] + H+ [cytosol] + hexanesulfonate [cytosol] + phosphate [cytosol]

629. Mercury (Hg+2) ABC transporter, periplasmatic
   ATP [cytosol] + H2O [cytosol] + Hg2+ [cytosol] → ADP [cytosol] + H+ [cytosol] + Hg2+ [periplasm] + phosphate [cytosol]

630. Hg2+ diffusion extracellular to periplasm
   Hg2+ [extracellular space] ⇌ Hg2+ [periplasm]

631. L-histidine diffusion extracellular to periplasm
   L-histidine [extracellular space] ⇌ L-histidine [periplasm]

632. Transport of L-Histidine by Y+ Transporter, periplasmatic
   L-histidine [cytosol] ⇌ L-histidine [periplasm]

633. L-histidine transport via ABC system, periplasmatic, EC 3.6.3.21
   ATP [cytosol] + H2O [cytosol] + L-histidine [periplasm] → ADP [cytosol] + H+ [cytosol] + L-histidine [cytosol] + phosphate [cytosol]

634. L histidine transport in via proton symport, periplasmatic
   H+ [periplasm] + L-histidine [periplasm] → H+ [cytosol] + L-histidine [cytosol]

635. Hesperetin 3,7-Diglucuronide diffusion extracellular to periplasm
   Hesperetin 3,7-Diglucuronide [extracellular space] ⇌ Hesperetin 3,7-Diglucuronide [periplasm]

636. Glucuronate transport in via proton symport Hesperetin 3 7-Diglucuronide, periplasmatic
   H+ [periplasm] + Hesperetin 3,7-Diglucuronide [periplasm] → H+ [cytosol] + Hesperetin 3,7-Diglucuronide [cytosol]

637. Hesperetin 3-O-Glucuronide 7-Sulfate diffusion extracellular to periplasm
   Hesperetin 3-O-Glucuronide 7-Sulfate [extracellular space] ⇌ Hesperetin 3-O-Glucuronide 7-Sulfate [periplasm]

638. Glucuronate transport in via proton symport Hesperetin 3-O-Glucuronide 7-Sulfate, periplasmatic
   H+ [periplasm] + Hesperetin 3-O-Glucuronide 7-Sulfate [periplasm] → H+ [cytosol] + Hesperetin 3-O-Glucuronide 7-Sulfate [cytosol]

639. Hesperetin 3-O-Glucuronide (Aglycone Of Hesperidin) diffusion extracellular to periplasm
   Hesperetin 3-O-Glucuronide (Aglycone Of Hesperidin) [extracellular space] ⇌ Hesperetin 3-O-Glucuronide (Aglycone Of Hesperidin) [periplasm]

640. Glucuronate transport in via proton symport Hesperetin 3-O-Glucuronide (Aglycone Of Hesperidin), periplasmatic
   H+ [periplasm] + Hesperetin 3-O-Glucuronide (Aglycone Of Hesperidin) [periplasm] → H+ [cytosol] + Hesperetin 3-O-Glucuronide (Aglycone Of Hesperidin) [cytosol]

641. beta-glucuronidase reaction product export Hesperetin 3-O-Glucuronide (Aglycone Of Hesperidin), periplasmatic
   Hesperetin 3-O-Glucuronide (Aglycone Of Hesperidin) [cytosol] → Hesperetin 3-O-Glucuronide (Aglycone Of Hesperidin) [periplasm]

642. beta-glucuronidase reaction product export Hesperetin 3-O-Sulfate, periplasmatic
   Hesperetin 3-O-Sulfate [cytosol] → Hesperetin 3-O-Sulfate [periplasm]

643. Hesperetin 3-O-Sulfate diffusion extracellular to periplasm
   Hesperetin 3-O-Sulfate [extracellular space] ⇌ Hesperetin 3-O-Sulfate [periplasm]

644. Hesperetin 7-O-Glucuronide 3-Sulfate diffusion extracellular to periplasm
   Hesperetin 7-O-Glucuronide 3-Sulfate [extracellular space] ⇌ Hesperetin 7-O-Glucuronide 3-Sulfate [periplasm]

645. Glucuronate transport in via proton symport Hesperetin 7-O-Glucuronide 3-Sulfate, periplasmatic
   H+ [periplasm] + Hesperetin 7-O-Glucuronide 3-Sulfate [periplasm] → H+ [cytosol] + Hesperetin 7-O-Glucuronide 3-Sulfate [cytosol]

646. Hesperetin 7-O-Glucuronide (Aglycone Of Hesperidin) diffusion extracellular to periplasm
   Hesperetin 7-O-Glucuronide (Aglycone Of Hesperidin) [extracellular space] ⇌ Hesperetin 7-O-Glucuronide (Aglycone Of Hesperidin) [periplasm]

647. Glucuronate transport in via proton symport Hesperetin 7-O-Glucuronide (Aglycone Of Hesperidin), periplasmatic
   H+ [periplasm] + Hesperetin 7-O-Glucuronide (Aglycone Of Hesperidin) [periplasm] → H+ [cytosol] + Hesperetin 7-O-Glucuronide (Aglycone Of Hesperidin) [cytosol]

648. beta-glucuronidase reaction product export Hesperetin 7-O-Glucuronide (Aglycone Of Hesperidin), periplasmatic
   Hesperetin 7-O-Glucuronide (Aglycone Of Hesperidin) [cytosol] → Hesperetin 7-O-Glucuronide (Aglycone Of Hesperidin) [periplasm]

649. beta-glucuronidase reaction product export Hesperetin 7-O-Sulfate, periplasmatic
   Hesperetin 7-O-Sulfate [cytosol] → Hesperetin 7-O-Sulfate [periplasm]

650. Hesperetin 7-O-Sulfate diffusion extracellular to periplasm
   Hesperetin 7-O-Sulfate [extracellular space] ⇌ Hesperetin 7-O-Sulfate [periplasm]

651. beta-glucuronidase reaction product export Hesperetin, periplasmatic
   Hesperetin [cytosol] → Hesperetin [periplasm]

652. Hesperetin diffusion extracellular to periplasm
   Hesperetin [extracellular space] ⇌ Hesperetin [periplasm]

653. Hypoxanthine diffusion extracellular to periplasm
   Hypoxanthine [extracellular space] ⇌ Hypoxanthine [periplasm]

654. Hypoxanthine transport irreversible, periplasmatic
   Hypoxanthine [periplasm] → Hypoxanthine [cytosol]

655. proton diffusion extracellular to periplasm
   H+ [extracellular space] ⇌ H+ [periplasm]

656. ibuprofen acyl glucuronide diffusion extracellular to periplasm
   ibuprofen acyl glucuronide [extracellular space] ⇌ ibuprofen acyl glucuronide [periplasm]

657. Glucuronate transport in via proton symport ibuprofen acyl glucuronide, periplasmatic
   H+ [periplasm] + ibuprofen acyl glucuronide [periplasm] → H+ [cytosol] + ibuprofen acyl glucuronide [cytosol]

658. beta-glucuronidase reaction product export ibuprofen-S, periplasmatic
   ibuprofen-S [cytosol] → ibuprofen-S [periplasm]

659. ibuprofen-S diffusion extracellular to periplasm
   ibuprofen-S [extracellular space] ⇌ ibuprofen-S [periplasm]

660. L-Idonate diffusion extracellular to periplasm
   L-Idonate [extracellular space] ⇌ L-Idonate [periplasm]

661. L-idonate transport via proton symport, reversible, periplasmatic, EC 3.6.3
   H+ [periplasm] + L-Idonate [periplasm] ⇌ H+ [cytosol] + L-Idonate [cytosol]

662. L-isoleucine diffusion extracellular to periplasm
   L-isoleucine [extracellular space] ⇌ L-isoleucine [periplasm]

663. L-isoleucine transport via ABC system, periplasmatic
   ATP [cytosol] + H2O [cytosol] + L-isoleucine [periplasm] → ADP [cytosol] + H+ [cytosol] + L-isoleucine [cytosol] + phosphate [cytosol]

664. L-isoleucine reversible transport via proton symport, periplasmatic
   H+ [periplasm] + L-isoleucine [periplasm] ⇌ H+ [cytosol] + L-isoleucine [cytosol]

665. Indomethacin Glucuronide diffusion extracellular to periplasm
   Indomethacin Glucuronide [extracellular space] ⇌ Indomethacin Glucuronide [periplasm]

666. Glucuronate transport in via proton symport Indomethacin Glucuronide, periplasmatic
   H+ [periplasm] + Indomethacin Glucuronide [periplasm] → H+ [cytosol] + Indomethacin Glucuronide [cytosol]

667. beta-glucuronidase reaction product export Indomethacin, periplasmatic
   Indomethacin [cytosol] → Indomethacin [periplasm]

668. Indomethacin diffusion extracellular to periplasm
   Indomethacin [extracellular space] ⇌ Indomethacin [periplasm]

669. indole-3-acetate diffusion extracellular to periplasm
   indole-3-acetate [extracellular space] ⇌ indole-3-acetate [periplasm]

670. Indole-3-acetate transport in via proton symport reversible, periplasmatic
   H+ [periplasm] + indole-3-acetate [periplasm] ⇌ H+ [cytosol] + indole-3-acetate [cytosol]

671. Indole diffusion extracellular to periplasm
   Indole [extracellular space] ⇌ Indole [periplasm]

672. Indole transport via proton symport, reversible, periplasmatic
   H+ [periplasm] + Indole [periplasm] ⇌ H+ [cytosol] + Indole [cytosol]

673. Inosine diffusion extracellular to periplasm
   Inosine [extracellular space] ⇌ Inosine [periplasm]

674. Inosine Transport in via Proton Symport, Reversible, periplasmatic
   H+ [periplasm] + Inosine [periplasm] ⇌ H+ [cytosol] + Inosine [cytosol]

675. Indanyl Glucuronide M1 diffusion extracellular to periplasm
   Indanyl Glucuronide M1 [extracellular space] ⇌ Indanyl Glucuronide M1 [periplasm]

676. Glucuronate transport in via proton symport Indanyl Glucuronide M1, periplasmatic
   H+ [periplasm] + Indanyl Glucuronide M1 [periplasm] → H+ [cytosol] + Indanyl Glucuronide M1 [cytosol]

677. beta-glucuronidase reaction product export Indinavir, periplasmatic
   Indinavir [cytosol] → Indinavir [periplasm]

678. Indinavir diffusion extracellular to periplasm
   Indinavir [extracellular space] ⇌ Indinavir [periplasm]

679. Isethionic acid diffusion extracellular to periplasm
   Isethionic acid [extracellular space] ⇌ Isethionic acid [periplasm]

680. isethionate transport via ABC system, periplasmatic
   ATP [cytosol] + H2O [cytosol] + Isethionic acid [periplasm] → ADP [cytosol] + H+ [cytosol] + Isethionic acid [cytosol] + phosphate [cytosol]

681. Isoniazid diffusion extracellular to periplasm
   Isoniazid [extracellular space] ⇌ Isoniazid [periplasm]

682. Isoniazid permease, periplasmatic
   Isoniazid [periplasm] ⇌ Isoniazid [cytosol]

683. Isosorbide 5-Mononitrate 2-Beta-D-Glucuronide diffusion extracellular to periplasm
   Isosorbide 5-Mononitrate 2-Beta-D-Glucuronide [extracellular space] ⇌ Isosorbide 5-Mononitrate 2-Beta-D-Glucuronide [periplasm]

684. Glucuronate transport in via proton symport Isosorbide 5-Mononitrate 2-Beta-D-Glucuronide, periplasmatic
   H+ [periplasm] + Isosorbide 5-Mononitrate 2-Beta-D-Glucuronide [periplasm] → H+ [cytosol] + Isosorbide 5-Mononitrate 2-Beta-D-Glucuronide [cytosol]

685. beta-glucuronidase reaction product export Isosorbide 5-Mononitrate, periplasmatic
   Isosorbide 5-Mononitrate [cytosol] → Isosorbide 5-Mononitrate [periplasm]

686. Isosorbide 5-Mononitrate  diffusion extracellular to periplasm
   Isosorbide 5-Mononitrate [extracellular space] ⇌ Isosorbide 5-Mononitrate [periplasm]

687. Ketoprofen Glucuronide diffusion extracellular to periplasm
   Ketoprofen Glucuronide [extracellular space] ⇌ Ketoprofen Glucuronide [periplasm]

688. Glucuronate transport in via proton symport Ketoprofen Glucuronide, periplasmatic
   H+ [periplasm] + Ketoprofen Glucuronide [periplasm] → H+ [cytosol] + Ketoprofen Glucuronide [cytosol]